4 hydroxyphenylacetate catabolism in an organism or community that the file does not name
Subsystem of SRR9206471.asm1 (Gibbons-Lab/2021_microbiome_course_data), a genome-scale metabolic model of an organism or community that the file does not name. It holds 5 reactions and 1 gene.
The model file names no subsystems; reactions are grouped by the subsystem or pathway that their identifiers have in BiGG, VMH, KEGG or MetaCyc, so a group may be only a fragment of its pathway.

1. 4 hydroxyphenylacetate 3 monooxygenase FADH2 (4HOXPACMOF), EC 1.14.14.9
   4-Hydroxyphenylacetate + FADH2 + O2 => 3-4-Dihydroxyphenylacetate + FAD + H2O  (cytosol)

2. 3 4 dihydroxyphenylacetate 2 3 dioxygenase (DHPDO), EC 1.13.11.15
   3-4-Dihydroxyphenylacetate + O2 => 2-Hydroxy-5-carboxymethylmuconate-Semialdehyde + H+  (cytosol)

3. 4 carboxy 2 hydroxymuconate 6 semialdehyde dehydrogenase (CMCMSAD), EC 1.1.1.312, 1.2.1.60
   2-Hydroxy-5-carboxymethylmuconate-Semialdehyde + H2O + NAD+ => 5-Carboxymethyl-2-hydroxymuconate + 2 H+ + NADH  (cytosol)

4. 5 carboxymethyl 2 hydroxymuconate delta isomerase (CMHMI), EC 5.3.3.10
   5-Carboxymethyl-2-hydroxymuconate => 5-Carboxy-2-oxohept-3-enedioate  (cytosol)

5. 5 carboxy 2 oxohept 3 enedioate decarboxylation (OPTCCL)
   5-Carboxy-2-oxohept-3-enedioate + H+ => 2-Hydroxyhepta-2-4-dienedioate + CO2  (cytosol)
   Genes: k141_13_26